# Terpenoid backbone biosynthesis - Saccharolobus islandicus M.14.25
KEGG pathway sia00900
Organism: Saccharolobus islandicus M.14.25 (Prokaryotes > Archaea > Thermoproteota > Saccharolobus)
The steps and any description are KEGG's general ones. This genome's genes are matched to them by orthology.
Class: Metabolism > Metabolism of terpenoids and polyketides

Terpenoids, also known as isoprenoids, are a large class of natural products consisting of isoprene (C5) units. There are two biosynthetic pathways, the mevalonate pathway and the non-mevalonate pathway or the MEP/DOXP pathway, for the terpenoid building blocks: isopentenyl diphosphate (IPP) and dimethylallyl diphosphate (DMAPP). The action of prenyltransferases then generates higher-order building blocks: geranyl diphosphate (GPP), farsenyl diphosphate (FPP), and geranylgeranyl diphosphate (GGPP), which are the precursors of monoterpenoids (C10), sesquiterpenoids (C15), and diterpenoids (C20), respectively. Condensation of these building blocks gives rise to the precursors of sterols (C30) and carotenoids (C40). The MEP/DOXP pathway is absent in higher animals and fungi, but in green plants the MEP/DOXP and mevalonate pathways co-exist in separate cellular compartments. The MEP/DOXP pathway, operating in the plastids, is responsible for the formation of essential oil monoterpenes and linalyl acetate, some sesquiterpenes, diterpenes, and carotenoids and phytol. The mevalonate pathway, operating in the cytosol, gives rise to triterpenes, sterols, and most sesquiterpenes.

C5 isoprenoid biosynthesis, mevalonate pathway (module M00095, complete in this genome)
1) Acetyl-CoA <=> Acetoacetyl-CoA. 2 Acetyl-CoA <=> CoA + Acetoacetyl-CoA (R00238, EC 2.3.1.9). Catalysed by acetyl-CoA C-acetyltransferase: M1425_0173, M1425_0678, M1425_0679, M1425_0816, M1425_1586, M1425_2435, M1425_2619, M1425_2687.
2) Acetoacetyl-CoA + Acetyl-CoA => (S)-3-Hydroxy-3-methylglutaryl-CoA. (S)-3-Hydroxy-3-methylglutaryl-CoA + CoA <=> Acetyl-CoA + H2O + Acetoacetyl-CoA (R01978, EC 2.3.3.10). Catalysed by hydroxymethylglutaryl-CoA synthase: M1425_1587.
3) (S)-3-Hydroxy-3-methylglutaryl-CoA => (R)-Mevalonate. (R)-Mevalonate + CoA + 2 NADP+ <=> (S)-3-Hydroxy-3-methylglutaryl-CoA + 2 NADPH + 2 H+ (R02082, EC 1.1.1.34). Catalysed by hydroxymethylglutaryl-CoA reductase (NADPH): M1425_1584.
4) (R)-Mevalonate => (R)-5-Phosphomevalonate. ATP + (R)-Mevalonate <=> ADP + (R)-5-Phosphomevalonate (R02245, EC 2.7.1.36). Catalysed by mevalonate kinase: M1425_1722.
5) (R)-5-Phosphomevalonate => (R)-5-Diphosphomevalonate. ATP + (R)-5-Phosphomevalonate <=> ADP + (R)-5-Diphosphomevalonate (R03245, EC 2.7.4.2). Catalysed by phosphomevalonate kinase: M1425_2363.
6) (R)-5-Diphosphomevalonate => Isopentenyl diphosphate. ATP + (R)-5-Diphosphomevalonate <=> ADP + Orthophosphate + Isopentenyl diphosphate + CO2 (R01121, EC 4.1.1.33). Catalysed by diphosphomevalonate decarboxylase: M1425_2362.
7) Isopentenyl diphosphate <=> Dimethylallyl diphosphate (R01123, EC 5.3.3.2). Catalysed by isopentenyl-diphosphate Delta-isomerase: M1425_2057.

C10-C20 isoprenoid biosynthesis, bacteria (module M00364, complete in this genome)
1) Dimethylallyl diphosphate + Isopentenyl diphosphate => Geranyl diphosphate. Dimethylallyl diphosphate + Isopentenyl diphosphate <=> Diphosphate + Geranyl diphosphate (R01658, EC 2.5.1.1). Catalysed by geranylgeranyl diphosphate synthase, type I: M1425_2058.
2) Geranyl diphosphate + Isopentenyl diphosphate => trans,trans-Farnesyl diphosphate. Geranyl diphosphate + Isopentenyl diphosphate <=> Diphosphate + trans,trans-Farnesyl diphosphate (R02003, EC 2.5.1.10). Catalysed by geranylgeranyl diphosphate synthase, type I: M1425_2058.
3) trans,trans-Farnesyl diphosphate + Isopentenyl diphosphate => Geranylgeranyl diphosphate. trans,trans-Farnesyl diphosphate + Isopentenyl diphosphate <=> Diphosphate + Geranylgeranyl diphosphate (R02061, EC 2.5.1.29). Catalysed by geranylgeranyl diphosphate synthase, type I: M1425_2058.

C5 isoprenoid biosynthesis, mevalonate pathway, archaea (module M00849, partly present)
1) Acetyl-CoA <=> Acetoacetyl-CoA. Reaction R00238 (M1425_0173, M1425_0678, M1425_0679, M1425_0816, M1425_1586, M1425_2435, M1425_2619, M1425_2687), as in step 1 of module M00095.
2) Acetoacetyl-CoA + Acetyl-CoA => (S)-3-Hydroxy-3-methylglutaryl-CoA. Reaction R01978 (M1425_1587), as in step 2 of module M00095.
3) (S)-3-Hydroxy-3-methylglutaryl-CoA => (R)-Mevalonate. Reaction R02082 (M1425_1584), as in step 3 of module M00095.
4) (R)-Mevalonate => (R)-5-Phosphomevalonate. Reaction R02245 (M1425_1722), as in step 4 of module M00095.
5) (R)-5-Phosphomevalonate => trans-Anhydromevalonate 5-phosphate. Reaction R12894. No gene is listed for this step.
6) trans-Anhydromevalonate 5-phosphate => Isopentenyl phosphate. trans-Anhydromevalonate 5-phosphate <=> Isopentenyl phosphate + CO2 (R12895, EC 4.1.1.126). Catalysed by flavin prenyltransferase: M1425_1668.
7) From the product of step 3: (R)-Mevalonate => (R)-Mevalonate 3-phosphate. Reaction R10779. No gene is listed for this step.
8) (R)-Mevalonate 3-phosphate => (R)-Mevalonate 3,5-bisphosphate. Reaction R10780. No gene is listed for this step.
9) (R)-Mevalonate 3,5-bisphosphate => Isopentenyl phosphate. Reaction R10781. No gene is listed for this step.
10) Isopentenyl phosphate => Isopentenyl diphosphate. ATP + Isopentenyl phosphate <=> ADP + Isopentenyl diphosphate (R10093, EC 2.7.4.26). Catalysed by isopentenyl phosphate kinase: M1425_2056.
11) Isopentenyl diphosphate <=> Dimethylallyl diphosphate. Reaction R01123 (M1425_2057), as in step 7 of module M00095.

Further reactions
  Geranylgeranyl diphosphate => all-trans-Hexaprenyl diphosphate. Geranylgeranyl diphosphate + 2 Isopentenyl diphosphate <=> all-trans-Hexaprenyl diphosphate + 2 Diphosphate (R09246, EC 2.5.1.82). Catalysed by hexaprenyl diphosphate synthase: M1425_0142.
  Geranylgeranyl diphosphate => tritrans,heptacis-Undecaprenyl diphosphate. Geranylgeranyl diphosphate + 7 Isopentenyl diphosphate <=> 7 Diphosphate + tritrans,heptacis-Undecaprenyl diphosphate (R09730, EC 2.5.1.89). Catalysed by tritrans,polycis-undecaprenyl-diphosphate synthase [geranylgeranyl-diphosphate specific]: M1425_1977.

Compounds on the reference map, across all species
Pyruvate; Acetyl-CoA; D-Glyceraldehyde 3-phosphate; Isopentenyl diphosphate; Dimethylallyl diphosphate; Acetoacetyl-CoA; Geranyl diphosphate; Geranylgeranyl diphosphate; (S)-3-Hydroxy-3-methylglutaryl-CoA; (R)-Mevalonate; trans,trans-Farnesyl diphosphate; (R)-5-Phosphomevalonate; (2E,6E)-Farnesol; (R)-5-Diphosphomevalonate; all-trans-Hexaprenyl diphosphate; cis-1,4-Polyisoprene; 2-trans,6-trans-Farnesal; all-trans-Nonaprenyl diphosphate; all-trans-Octaprenyl diphosphate; all-trans-Heptaprenyl diphosphate; Protein C-terminal S-farnesyl-L-cysteine; di-trans,poly-cis-Undecaprenyl diphosphate; Protein C-terminal S-farnesyl-L-cysteine methyl ester; Phytyl diphosphate; ditrans,polycis-Polyprenyl diphosphate; Polyprenol; 2-C-Methyl-D-erythritol 4-phosphate; 4-(Cytidine 5'-diphospho)-2-C-methyl-D-erythritol; 2-Phospho-4-(cytidine 5'-diphospho)-2-C-methyl-D-erythritol; 1-Deoxy-D-xylulose 5-phosphate; 2-C-Methyl-D-erythritol 2,4-cyclodiphosphate; 1-Hydroxy-2-methyl-2-butenyl 4-diphosphate; Isoprene; 2-cis,6-trans-Farnesyl diphosphate; all-trans-Decaprenyl diphosphate; trans,octacis-Decaprenyl diphosphate; Farnesylcysteine; 2-cis,6-cis-Farnesyl diphosphate; tritrans,heptacis-Undecaprenyl diphosphate; trans,polycis-Polyprenyl diphosphate; S-Farnesyl protein; trans,trans-Farnesyl phosphate; Isopentenyl phosphate; (R)-Mevalonate 3-phosphate; (R)-Mevalonate 3,5-bisphosphate; trans-Anhydromevalonate 5-phosphate

Modules complete in this genome
  C10-C20 isoprenoid biosynthesis, bacteria (M00364)
  C10-C20 isoprenoid biosynthesis, archaea (M00365)
  C5 isoprenoid biosynthesis, mevalonate pathway (M00095)

Related pathways
  Glycolysis / Gluconeogenesis; Ubiquinone and other terpenoid-quinone biosynthesis; Cysteine and methionine metabolism; Carotenoid biosynthesis
